Pathway: Phenylalanine, tyrosine and tryptophan biosynthesis - Methylophilus sp. DW102
KEGG pathway medz00400
Organism: Methylophilus sp. DW102 (Prokaryotes > Bacteria > Betaproteobacteria > Methylophilus)
The steps and any description are KEGG's general ones. This genome's genes are matched to them by orthology.
Only part of this genome's gene assignments is listed here.
Class: Metabolism > Amino acid metabolism

## Shikimate pathway, phosphoenolpyruvate + erythrose-4P => chorismate (module M00022, complete in this genome)
(1) Phosphoenolpyruvate + D-Erythrose 4-phosphate => 2-Dehydro-3-deoxy-D-arabino-heptonate 7-phosphate. Phosphoenolpyruvate + D-Erythrose 4-phosphate + H2O <=> 2-Dehydro-3-deoxy-D-arabino-heptonate 7-phosphate + Orthophosphate (R01826, EC 2.5.1.54). Catalysed by 3-deoxy-7-phosphoheptulonate synthase: MTDW_13530.
(2) 2-Dehydro-3-deoxy-D-arabino-heptonate 7-phosphate => 3-Dehydroquinate. 2-Dehydro-3-deoxy-D-arabino-heptonate 7-phosphate <=> 3-Dehydroquinate + Orthophosphate (R03083, EC 4.2.3.4). Catalysed by 3-dehydroquinate synthase: aroB (MTDW_27030).
(3) 3-Dehydroquinate <=> 3-Dehydroshikimate. 3-Dehydroquinate <=> 3-Dehydroshikimate + H2O (R03084, EC 4.2.1.10). Catalysed by 3-dehydroquinate dehydratase II: aroQ (MTDW_00940).
(4) 3-Dehydroshikimate <=> Shikimate. Shikimate + NADP+ <=> 3-Dehydroshikimate + NADPH + H+ (R02413, EC 1.1.1.25). Catalysed by shikimate dehydrogenase: aroE (MTDW_01120).
(5) Shikimate => Shikimate 3-phosphate. ATP + Shikimate <=> ADP + Shikimate 3-phosphate (R02412, EC 2.7.1.71). Catalysed by shikimate kinase: MTDW_27040.
(6) Shikimate 3-phosphate <=> 5-O-(1-Carboxyvinyl)-3-phosphoshikimate. Phosphoenolpyruvate + Shikimate 3-phosphate <=> Orthophosphate + 5-O-(1-Carboxyvinyl)-3-phosphoshikimate (R03460, EC 2.5.1.19). Catalysed by 3-phosphoshikimate 1-carboxyvinyltransferase: aroA (MTDW_14180).
(7) 5-O-(1-Carboxyvinyl)-3-phosphoshikimate => Chorismate. 5-O-(1-Carboxyvinyl)-3-phosphoshikimate <=> Chorismate + Orthophosphate (R01714, EC 4.2.3.5). Catalysed by chorismate synthase: aroC (MTDW_22940).

## Tryptophan biosynthesis, chorismate => tryptophan (module M00023, complete in this genome)
(1) Chorismate => Anthranilate. Chorismate + Ammonia <=> Anthranilate + Pyruvate + H2O (R00985, EC 4.1.3.27). Catalysed by anthranilate synthase component I: trpE (MTDW_27450); anthranilate synthase component II: MTDW_27440. Alternatively: Chorismate + L-Glutamine <=> Anthranilate + Pyruvate + L-Glutamate (R00986, EC 4.1.3.27). Catalysed by anthranilate synthase component I: trpE; anthranilate synthase component II: MTDW_27440.
(2) Anthranilate <=> N-(5-Phospho-D-ribosyl)anthranilate. Reaction R01073.
(3) N-(5-Phospho-D-ribosyl)anthranilate <=> 1-(2-Carboxyphenylamino)-1-deoxy-D-ribulose 5-phosphate (R03509, EC 5.3.1.24). Catalysed by phosphoribosylanthranilate isomerase: MTDW_13400.
(4) 1-(2-Carboxyphenylamino)-1-deoxy-D-ribulose 5-phosphate <=> Indoleglycerol phosphate. 1-(2-Carboxyphenylamino)-1-deoxy-D-ribulose 5-phosphate <=> Indoleglycerol phosphate + CO2 + H2O (R03508, EC 4.1.1.48). Catalysed by indole-3-glycerol phosphate synthase: trpC (MTDW_27410).
(5) Indoleglycerol phosphate <=> L-Tryptophan. L-Serine + Indoleglycerol phosphate <=> L-Tryptophan + D-Glyceraldehyde 3-phosphate + H2O (R02722, EC 4.2.1.20). Catalysed by tryptophan synthase alpha chain: trpA (MTDW_13420).

## Tyrosine biosynthesis, chorismate => HPP => tyrosine (module M00025, partly present)
(1) Chorismate <=> Prephenate (R01715, EC 5.4.99.5). Catalysed by chorismate mutase / prephenate dehydratase: pheA (MTDW_13510).
(2) Prephenate <=> 3-(4-Hydroxyphenyl)pyruvate. Prephenate + NAD+ <=> 3-(4-Hydroxyphenyl)pyruvate + CO2 + NADH + H+ (R01728, EC 1.3.1.12). Catalysed by prephenate dehydrogenase: MTDW_14170.
(3) 3-(4-Hydroxyphenyl)pyruvate <=> L-Tyrosine. L-Tyrosine + 2-Oxoglutarate <=> 3-(4-Hydroxyphenyl)pyruvate + L-Glutamate (R00734, EC 2.6.1.1, 2.6.1.9). Catalysed by aspartate aminotransferase: MTDW_16730; histidinol-phosphate aminotransferase: hisC (MTDW_13520), hisC (MTDW_24320).

## Further reactions
  Prephenate => Phenylpyruvate. Prephenate <=> Phenylpyruvate + H2O + CO2 (R01373, EC 4.2.1.51). Catalysed by chorismate mutase / prephenate dehydratase: pheA.
  Phenylpyruvate <=> L-Phenylalanine. L-Phenylalanine + 2-Oxoglutarate <=> Phenylpyruvate + L-Glutamate (R00694, EC 2.6.1.1, 2.6.1.9). Catalysed by aspartate aminotransferase: MTDW_16730; histidinol-phosphate aminotransferase: hisC.
  L-Arogenate => L-Phenylalanine. L-Arogenate <=> L-Phenylalanine + H2O + CO2 (R00691, EC 4.2.1.51). Catalysed by chorismate mutase / prephenate dehydratase: pheA.
  Indoleglycerol phosphate <=> Indole. Indoleglycerol phosphate <=> Indole + D-Glyceraldehyde 3-phosphate (R02340, EC 4.2.1.20). Catalysed by tryptophan synthase alpha chain: trpA.
  Indole => L-Tryptophan. L-Serine + Indole <=> L-Tryptophan + H2O (R00674, EC 4.2.1.20). Catalysed by tryptophan synthase alpha chain: trpA.

## Modules complete in this genome
  Shikimate pathway, phosphoenolpyruvate + erythrose-4P => chorismate (M00022)
  Tryptophan biosynthesis, chorismate => tryptophan (M00023)
